Cardiolipin Biosynthesis CL(20:2(11Z,14Z)/20:5(5Z,8Z,11Z,14Z,17Z)/20:3(11Z,14Z,17Z)/20:5(5Z,8Z,11Z,14Z,17Z)) (SMP0251633)

Organism: Homo sapiens
Category: Metabolite Pathway / Metabolic

Summary
Cardiolipin (CL) is an important component of the inner mitochondrial membrane where it constitutes about 20% of the total lipid composition. It is essential for the optimal function of numerous enzymes that are involved in mitochondrial energy metabolism (Wikipedia). Cardiolipin biosynthesis occurs mainly in the mitochondria, but there also exists an alternative synthesis route for CDP-diacylglycerol that takes place in the endoplasmic reticulum. This second route may supplement this pathway. All membrane-localized enzymes are coloured dark green in the image. First, dihydroxyacetone phosphate (or glycerone phosphate) from glycolysis is used by the cytosolic enzyme glycerol-3-phosphate dehydrogenase [NAD(+)] to synthesize sn-glycerol 3-phosphate. Second, the mitochondrial outer membrane enzyme glycerol-3-phosphate acyltransferase esterifies an acyl-group to the sn-1 position of sn-glycerol 3-phosphate to form 1-acyl-sn-glycerol 3-phosphate (lysophosphatidic acid or LPA). Third, the enzyme 1-acyl-sn-glycerol-3-phosphate acyltransferase converts LPA into phosphatidic acid (PA or 1,2-diacyl-sn-glycerol 3-phosphate) by esterifying an acyl-group to the sn-2 position of the glycerol backbone. PA is then transferred to the inner mitochondrial membrane to continue cardiolipin synthesis. Fourth, magnesium-dependent phosphatidate cytidylyltransferase catalyzes the conversion of PA into CDP-diacylglycerol. Fifth, CDP-diacylglycerol--glycerol-3-phosphate 3-phosphatidyltransferase synthesizes phosphatidylglycerophosphate (PGP). Sixth, phosphatidylglycerophosphatase and protein-tyrosine phosphatase dephosphorylates PGP to form phosphatidylglycerol (PG). Last, cardiolipin synthase catalyzes the synthesis of cardiolipin by transferring a phosphatidyl group from a second CDP-diacylglycerol to PG. It requires a divalent metal cation cofactor.

Proteins
Glycerol-3-phosphate dehydrogenase [NAD(+)], cytoplasmic (GPD1, P21695); 1-Acyl-sn-glycerol-3-phosphate acyltransferase epsilon (AGPAT5, Q9NUQ2); Phosphatidate cytidylyltransferase 2 (CDS2, O95674); CDP-diacylglycerol--glycerol-3-phosphate 3-phosphatidyltransferase, mitochondrial (PGS1, Q32NB8); Phosphatidylglycerophosphatase and protein-tyrosine phosphatase 1 (PTPMT1, Q8WUK0); Cardiolipin synthase (CRLS1, Q9UJA2); Glycerol-3-phosphate acyltransferase

Genes in the diagram
GPAM

Metabolites
Coenzyme A; Cytidine monophosphate; Cytidine triphosphate; Dihydroxyacetone phosphate; Eicosadienoyl-CoA; Eicosapentaenoyl-CoA; Glycerol 3-phosphate; Hydrogen Ion; LysoPA(20:2(11Z,14Z)/0:0); NAD; NADH; PA(20:2(11Z,14Z)/20:5(5Z,8Z,11Z,14Z,17Z)); PG(16:0/16:0); Phosphate; Pyrophosphate; Water

Reactions among these elements
1. Dihydroxyacetone phosphate + NADH => Glycerol 3-phosphate + NAD; catalyst: Glycerol-3-phosphate dehydrogenase [NAD(+)], cytoplasmic (GPD1)
2. Eicosadienoyl-CoA + Glycerol 3-phosphate => Coenzyme A + LysoPA(20:2(11Z,14Z)/0:0); catalyst: Glycerol-3-phosphate acyltransferase (GPAM)
3. LysoPA(20:2(11Z,14Z)/0:0) + Eicosapentaenoyl-CoA => Coenzyme A + PA(20:2(11Z,14Z)/20:5(5Z,8Z,11Z,14Z,17Z)); catalyst: 1-Acyl-sn-glycerol-3-phosphate acyltransferase epsilon

References
PMID 16678169, PMID 21173190, PMID 22409430, PMID 18238778, PMID 16460752, PMID 24549054, PMID 7772607, PMID 14702039, PMID 17974005